Alternate Carbon Metabolism in Lactobacillus dextrinicus DSM 20335
Subsystem of EMBL GEMs Lactobacillus dextrinicus DSM 20335, a genome-scale metabolic model of Lactobacillus dextrinicus DSM 20335. It holds 53 reactions and 35 genes.
The model file names no subsystems; reactions are grouped by the subsystem or pathway that their identifiers have in BiGG, VMH, KEGG or MetaCyc, so a group may be only a fragment of its pathway.

1. S-Propane-1,2-diol facilitated transport (12PPDt)
   (S)-Propane-1,2-diol [extracellular space] <=> (S)-Propane-1,2-diol [cytosol]

2. Arbutin 6-phosphate glucohydrolase (AB6PGH), EC 3.2.1.86
   Arbutin 6-phosphate + H2O => D-Glucose 6-phosphate + Hydroquinone  (cytosol)
   Genes: WP_057756601.1

3. Phosphoglucomutase (PGMT), EC 5.4.2.5
   D-Glucose 1-phosphate <=> D-Glucose 6-phosphate  (cytosol)
   Genes: WP_057753666.1 or WP_057755962.1

4. Alpha,alpha-trehalose-phosphate synthase (UDP-forming) (TRE6PS), EC 2.4.1.15
   D-Glucose 6-phosphate + UDPglucose => H+ + Alpha,alpha'-Trehalose 6-phosphate + UDP  (cytosol)

5. Trehalose-6-phosphate hydrolase (TRE6PH), EC 3.2.1.93
   H2O + Alpha,alpha'-Trehalose 6-phosphate => D-Glucose 6-phosphate + D-Glucose  (cytosol)
   Genes: WP_057754639.1

6. N-acetylmuramate 6-phosphate hydrolase (ACM6PH), EC 4.2.1.126
   N-acetylmuramate 6-phosphate + H2O => N-Acetyl-D-glucosamine 6-phosphate + D-Lactate  (cytosol)
   Genes: WP_057756624.1

7. N-acetylglucosamine-6-phosphate deacetylase (AGDC), EC 3.5.1.25
   N-Acetyl-D-glucosamine 6-phosphate + H2O => Acetate + D-Glucosamine 6-phosphate  (cytosol)
   Genes: WP_057757286.1

8. Glucosamine-6-phosphate deaminase (G6PDA), EC 3.5.99.6
   D-Glucosamine 6-phosphate + H2O => D-Fructose 6-phosphate + Ammonium  (cytosol)
   Genes: WP_057757263.1

9. D-fructose 6-phosphate phosphatase (F6PP)
   D-Fructose 6-phosphate + H2O => D-Fructose + Phosphate  (cytosol)
   Genes: WP_057757029.1

10. Hexokinase (D-fructose:ATP) (HEX7), EC 2.7.1.4
   ATP + D-Fructose => ADP + D-Fructose 6-phosphate + H+  (cytosol)
   Genes: WP_057754667.1

11. Mannose-6-phosphate isomerase (MAN6PI), EC 5.3.1.8
   D-Mannose 6-phosphate <=> D-Fructose 6-phosphate  (cytosol)
   Genes: WP_057756391.1

12. N-acetylmannosamine 6-phosphate epimerase (AMANAPEr), EC 5.1.3.9
   N-Acetyl-D-mannosamine 6-phosphate <=> N-Acetyl-D-glucosamine 6-phosphate  (cytosol)

13. N-acetyl-D-mannosamine kinase (AMANK), EC 2.7.1.60
   N-Acetyl-D-mannosamine + ATP => N-Acetyl-D-mannosamine 6-phosphate + ADP + H+  (cytosol)
   Genes: WP_057757186.1

14. L-fucose isomerase (ARABDI), EC 5.3.1.3
   D Arabinose <=> D-Ribulose  (cytosol)
   Genes: WP_057757905.1

15. 6-phospho-beta-glucosidase (BGLA1)
   H2O + 6pgg c => D-Glucose 6-phosphate + D-Glucose  (cytosol)
   Genes: WP_057756601.1

16. Cytidine hydrolase (CYTDH), EC 3.2.2.8
   Cytidine + H2O => Cytosine + D-Ribose  (cytosol)

17. Ribokinase (RBK), EC 2.7.1.15
   ATP + D-Ribose => ADP + H+ + Alpha-D-Ribose 5-phosphate  (cytosol)
   Genes: WP_057754611.1

18. Phosphopentomutase (PPM), EC 5.4.2, 5.4.2.2, 5.4.2.7
   Alpha-D-Ribose 1-phosphate <=> Alpha-D-Ribose 5-phosphate  (cytosol)
   Genes: WP_057757095.1

19. Ribose 5-phosphate phosphatase (R5PP)
   H2O + Alpha-D-Ribose 5-phosphate => Phosphate + D-Ribose  (cytosol)
   Genes: WP_057757029.1

20. Deoxyribokinase (DRBK), EC 2.7.1.15
   ATP + Deoxyribose => 2-Deoxy-D-ribose 5-phosphate + ADP + H+  (cytosol)
   Genes: WP_057754611.1

21. Deoxyribose-phosphate aldolase (DRPA), EC 4.1.2.4
   2-Deoxy-D-ribose 5-phosphate => Acetaldehyde + Glyceraldehyde 3-phosphate  (cytosol)
   Genes: WP_057757097.1

22. Tagatose-bisphosphate aldolase (TGBPA), EC 4.1.2.40
   D-Tagatose 1,6-biphosphate <=> Dihydroxyacetone phosphate + Glyceraldehyde 3-phosphate  (cytosol)

23. Phosphopentomutase 2 (deoxyribose) (PPM2), EC 5.4.2.7
   2-Deoxy-D-ribose 1-phosphate <=> 2-Deoxy-D-ribose 5-phosphate  (cytosol)
   Genes: WP_057757095.1

24. Fatty acid oxidation (Butanoyl-CoA ) (FAO4)
   Butanoyl-CoA + FAD + H2O + NAD+ => Acetoacetyl-CoA + FADH2 + H+ + NADH  (cytosol)

25. Beta-fructofuranosidase (FFSD), EC 3.2.1.26
   H2O + Sucrose 6-phosphate => D-Fructose + D-Glucose 6-phosphate  (cytosol)
   Genes: WP_057756973.1

26. Fructose-1-phosphate kinase (FRUK), EC 2.7.1.56
   ATP + D-Fructose 1-phosphate => ADP + D-Fructose 1,6-bisphosphate + H+  (cytosol)
   Genes: WP_057754832.1

27. A-galactosidase (melibiose) (GALS3), EC 3.2.1.22
   H2O + Melibiose => D-Galactose + D-Glucose  (cytosol)
   Genes: WP_057756438.1 or WP_057757501.1

28. Galactokinase (GALKr), EC 2.7.1.6
   ATP + D-Galactose <=> ADP + Alpha-D-Galactose 1-phosphate + H+  (cytosol)
   Genes: WP_057754604.1

29. Galactitol-1-phosphate dehydrogenase (GLTPD), EC 1.1.1.251, 1.1.1.
   Galactitol 1-phosphate + NAD+ <=> H+ + NADH + D-Tagatose 6-phosphate  (cytosol)

30. Phosphofructokinase (PFK_2), EC 2.7.1.56
   ATP + D-Tagatose 6-phosphate => ADP + H+ + D-Tagatose 1,6-biphosphate  (cytosol)
   Genes: WP_057754870.1

31. Glycolate oxidase (GLYCTO2)
   Glycolate + Ubiquinone-8 => Glyoxylate + Ubiquinol-8  (cytosol)

32. Gluconokinase (GNK), EC 2.7.1.12
   ATP + D-Gluconate => 6-Phospho-D-gluconate + ADP + H+  (cytosol)
   Genes: WP_057754042.1

33. Ketoinositol reductase (INOSR)
   Myo-Inositol + NADP+ <=> H+ + NADPH + 2-Inosose  (cytosol)

34. B-galactosidase (LACZ), EC 3.2.1.23
   H2O + Lactose => D-Galactose + D-Glucose  (cytosol)
   Genes: WP_057754660.1

35. B-galactosidase (LACZpp), EC 3.2.1.23
   H2O + Lactose => D-Galactose + D-Glucose  (periplasm)
   Genes: WP_057754660.1

36. 2-O-alpha-mannosyl-6-phosphate-D-glycerate hydrolase (MANPGH), EC 3.2.1.170
   H2O + 2(alpha-D-Mannosyl-6-phosphate)-D-glycerate => (R)-Glycerate + D-Mannose 6-phosphate  (cytosol)
   Genes: WP_057754670.1

37. Mannose 6-phosphate phosphatase (MN6PP)
   H2O + D-Mannose 6-phosphate => D-Mannose + Phosphate  (cytosol)
   Genes: WP_057757029.1 or WP_057757310.1

38. Hexokinase (D-mannose:ATP) (HEX4), EC 2.7.1.7
   ATP + D-Mannose => ADP + H+ + D-Mannose 6-phosphate  (cytosol)

39. Phosphomannomutase (PMANM), EC 5.4.2.8
   D-Mannose 1-phosphate <=> D-Mannose 6-phosphate  (cytosol)
   Genes: WP_057757300.1

40. Maltodextrin glucosidase (maltoheptaose) (MLTG5), EC 3.2.1.20
   H2O + Maltoheptaose => D-Glucose + Maltohexaose  (cytosol)
   Genes: WP_057756438.1 or WP_057756494.1 or WP_057757501.1

41. Maltodextrin glucosidase (maltohexaose) (MLTG4), EC 3.2.1.20
   H2O + Maltohexaose => D-Glucose + Maltopentaose  (cytosol)
   Genes: WP_057756438.1 or WP_057756494.1 or WP_057757501.1

42. Maltodextrin glucosidase (maltopentaose) (MLTG3), EC 3.2.1.74
   H2O + Maltopentaose => D-Glucose + Maltotetraose  (cytosol)
   Genes: WP_057756438.1 or WP_057756494.1 or WP_057757501.1

43. Maltodextrin glucosidase (maltotetraose) (MLTG2)
   H2O + Maltotetraose => D-Glucose + Maltotriose  (cytosol)
   Genes: WP_057756438.1 or WP_057756494.1 or WP_057757501.1

44. Maltodextrin glucosidase (maltotriose) (MLTG1), EC 3.2.1.20
   H2O + Maltotriose => D-Glucose + Maltose  (cytosol)
   Genes: WP_057756438.1 or WP_057756494.1 or WP_057757501.1

45. 2-Oxobutanoate formate lyase (OBTFL), EC 2.3.1.54
   2-Oxobutanoate + CoA => Formate + Propanoyl-CoA  (cytosol)
   Genes: WP_057755031.1 or (WP_057755031.1 and WP_057755034.1)

46. Pyruvate synthase (POR3b)
   2-Oxobutanoate + CoA + Ferredoxin (oxidized form 4:2) <=> CO2 + H+ + Propanoyl-CoA + Ferredoxin (reduced form 4:2)  (cytosol)

47. Phosphate acetyltransferase (PTA2), EC 2.3.1.8
   Phosphate + Propanoyl-CoA => CoA + Propanoyl phosphate  (cytosol)
   Genes: WP_057755996.1

48. Propionate kinase (PPAKr), EC 2.7.2.15
   ADP + Propanoyl phosphate <=> ATP + Propionate (n-C3:0)  (cytosol)
   Genes: WP_057755920.1

49. Acetate-CoA ligase (ADP-forming) (ACCOAL), EC 6.2.1.13
   ATP + CoA + Propionate (n-C3:0) => ADP + Phosphate + Propanoyl-CoA  (cytosol)

50. Sucrose hydrolyzing enzyme (SUCR), EC 3.2.1.48
   H2O + Sucrose => D-Fructose + D-Glucose  (cytosol)
   Genes: WP_057756494.1 or WP_057756973.1

51. UDPglucose 4-epimerase (UDPG4E), EC 5.1.3.2
   UDPglucose <=> UDPgalactose  (cytosol)
   Genes: WP_057754263.1 or WP_057754605.1 or WP_057757292.1

52. Glycerol-3-phosphatase (G3PT), EC 3.1.3.21
   Glycerol 3-phosphate + H2O => Glycerol + Phosphate  (cytosol)
   Genes: WP_057757029.1

53. Glycerol kinase (GLYK), EC 2.7.1.30
   ATP + Glycerol => ADP + Glycerol 3-phosphate + H+  (cytosol)
   Genes: WP_057754627.1